AGORA 1.03 Staphylococcus intermedius ATCC 27335: Methionine and cysteine metabolism
Organism: Staphylococcus intermedius ATCC 27335
20 reactions and 17 genes.

- 5 Methyltetrahydropteroyltri L glutamate + S-Adenosyl-L-homocysteine + H+ <=> S-Adenosyl-L-methionine + Tetrahydropteroyltri L glutamate in the cytosol. Methyltransferase, encoded by g.31991.CDS.347 or g.31991.CDS.642.
- S-Adenosyl-L-homocysteine + H2O <=> Adenosine + L-homocysteine in the cytosol. Adenosylhomocysteinase, encoded by g.31991.CDS.1641 or g.31991.CDS.1621.
- L-homocysteine + L-serine => L-cystathionine + H2O in the cytosol. Cystathionine Beta-Synthase (EC 4.2.1.22), no gene assigned.
- L-cystathionine + H2O => 2-Oxobutanoate + L-cysteine + Ammonium in the cytosol. Cystathionine G-Lyase (EC 4.4.1.1), no gene assigned.
- H2O + O-Succinyl-L-homoserine <=> 2-Oxobutanoate + H+ + Ammonium + Succinate in the cytosol. O-succinylhomoserine lyase (elimination), reversible (EC 2.5.1.48, 4.2.99.9, 4.3.1), encoded by g.31991.CDS.368 or g.31991.CDS.616.
- L-cysteine + O-Succinyl-L-homoserine <=> L-cystathionine + H+ + Succinate in the cytosol. O-succinylhomoserine lyase reversible, encoded by g.31991.CDS.368 or g.31991.CDS.616.
- L-cystathionine + H2O => L-homocysteine + Ammonium + pyruvate in the cytosol. cystathionine b-lyase (EC 4.4.1.8), encoded by g.31991.CDS.1420 or g.31991.CDS.988.
- 5 Methyltetrahydropteroyltri L glutamate + L-homocysteine => L-methionine + Tetrahydropteroyltri L glutamate in the cytosol. 5 methyltetrahydropteroyltriglutamate homocysteine S methyltransferase, encoded by g.31991.CDS.642 or g.31991.CDS.347.
- ATP + H2O + L-methionine => S-Adenosyl-L-methionine + phosphate + Diphosphate in the cytosol. Methionine Adenosyltransferase (EC 2.5.1.6), encoded by g.31991.CDS.1229.
- L-cysteine + H2O => Hydrogen sulfide + Ammonium + pyruvate in the cytosol. Cysteine Desulfhydrase (EC 4.4.1.1, 4.4.1.28, 4.4.1.8), encoded by g.31991.CDS.1420 or g.31991.CDS.988.
- O-Acetyl-L-serine + Hydrogen sulfide => acetate + L-cysteine + H+ in the cytosol. cysteine synthase (EC 2.5.1.47, 2.5.1.65), encoded by g.31991.CDS.475.
- O-Acetyl-L-serine + Reduced thioredoxin + thiosulfate(2-) <=> acetate + L-cysteine + H+ + Sulfite + Oxidized thioredoxin in the cytosol. cysteine synthase (Thiosulfate), encoded by g.31991.CDS.475.
- O-Acetyl-L-homoserine + L-cysteine => acetate + L-cystathionine + H+ in the cytosol. O-Acetyl-L-homoserine succinate-lyase (adding cysteine) (EC 2.5.1.48), encoded by g.31991.CDS.368 or g.31991.CDS.616.
- S-Adenosyl-L-homocysteine + H2O <=> Adenine + S-Ribosyl-L-homocysteine in the cytosol. S-adenosylhomocysteine nucleosidase reversible (EC 3.2.2.9), encoded by g.31991.CDS.446 and g.31991.CDS.446.
- H2O + S-Ribosyl-L-homocysteine => L-homocysteine + D-ribose in the cytosol. ribosylhomocysteinase, no gene assigned.
- S-Ribosyl-L-homocysteine => 4,5-dihydroxy-2,3-pentanedione + L-homocysteine in the cytosol. S-ribosylhomocysteine cleavage enzyme (EC 4.4.1.21), encoded by g.31991.CDS.156.
- L-homoserine + Succinyl-CoA => CoA + O-Succinyl-L-homoserine in the cytosol. homoserine O-succinyltransferase (EC 2.3.1.46), encoded by g.31991.CDS.619.
- 3-Mercaptolactate + NAD+ <=> H+ + 3-mercaptopyruvate + NADH in the cytosol. 3-Mercaptolactate:NAD+ Oxidoreductase, encoded by g.31991.CDS.1629.
- Acetyl-CoA + L-serine => O-Acetyl-L-serine + CoA in the cytosol. Serine acetyltransferase (EC 2.3.1.30), encoded by g.31991.CDS.1856.
- L-serine => Ammonium + pyruvate in the cytosol. L-Serine Ammonia-Lyase Ec:4.3.1.17, encoded by g.31991.CDS.1858 and g.31991.CDS.1687.

Genes: g.31991.CDS.347, g.31991.CDS.642, g.31991.CDS.1641, g.31991.CDS.1621, g.31991.CDS.446, g.31991.CDS.1420, g.31991.CDS.988, g.31991.CDS.475, g.31991.CDS.619, g.31991.CDS.1629, g.31991.CDS.1229, g.31991.CDS.368, g.31991.CDS.616, g.31991.CDS.156, g.31991.CDS.1856, g.31991.CDS.1858, g.31991.CDS.1687